AGORA2 Prevotella buccae ATCC 33574: Phenylalanine metabolism
Organism: Prevotella buccae ATCC 33574
11 reactions and 15 genes.
Reactions are grouped by the subsystem they have in other AGORA2 strains.

reaction | equation | compartment | EC | gene rule | PMID
3-deoxy-D-arabino-heptulosonate 7-phosphate synthetase | D-Erythrose 4-phosphate + H2O + Phosphoenolpyruvate → 2-Dehydro-3-deoxy-D-arabino-heptonate 7-phosphate + phosphate | cytoplasm | 4.1.2.15 | unknown gene and g.3531.peg.343 and unknown gene | -
3-dehydroquinate synthase | 2-Dehydro-3-deoxy-D-arabino-heptonate 7-phosphate → 3-Dehydroquinate + phosphate | cytoplasm | 4.2.3.4 | g.3531.peg.487 | -
3-dehydroquinate dehydratase, irreversible | 3-Dehydroquinate → 3-Dehydroshikimate + H2O | cytoplasm | 4.2.1.10 | g.3531.peg.1053 | -
shikimate dehydrogenase | 3-Dehydroshikimate + H+ + NADPH ⇌ NADP+ + Shikimate | cytoplasm | 1.1.1.25 | g.3531.peg.678 | -
shikimate kinase | ATP + Shikimate → ADP + H+ + Shikimate 5-phosphate | cytoplasm | 2.7.1.71 | 873513.3.2556_1.peg | -
3-phosphoshikimate 1-carboxyvinyltransferase | Phosphoenolpyruvate + Shikimate 5-phosphate ⇌ 5-O-(1-Carboxyvinyl)-3-phosphoshikimate + phosphate | cytoplasm | 2.5.1.19 | 873513.3.546_6.peg | -
chorismate synthase | 5-O-(1-Carboxyvinyl)-3-phosphoshikimate → chorismate + phosphate | cytoplasm | 4.2.3.5 | 873513.3.945_9.peg | -
chorismate mutase | chorismate → Prephenate | cytoplasm | 5.4.99.5 | 873513.3.1693.peg | -
L-arogenate:2-oxoglutarate aminotransferase | L-Arogenate + Oxaloacetate ⇌ L-aspartate + Prephenate | cytoplasm | 2.6.1.57 | 873513.3.1344_20.peg or 873513.3.1581_21.peg or 873513.3.1692_16_21.peg or 873513.3.1692_16_21.peg or 873513.3.2296_21.peg or 873513.3.882_21.peg or 873513.3.883_21.peg | -
prephenate dehydratase | H+ + Prephenate → CO2 + H2O + keto-phenylpyruvate | cytoplasm | 4.2.1.51 | 873513.3.1691_13.peg | -
Phenylalanine Transaminase | 2-Oxoglutarate + L-phenylalanine ⇌ L-glutamate + keto-phenylpyruvate | cytoplasm | 2.6.1.1, 2.6.1.42, 2.6.1.5, 2.6.1.57, 2.6.1.58, 2.6.1.9 | 873513.3.1344_20.peg or 873513.3.1581_21.peg or 873513.3.1692_16_21.peg or 873513.3.1692_16_21.peg or 873513.3.2296_21.peg or 873513.3.882_21.peg or 873513.3.883_21.peg | -